One subsystem of Lactobacillus plantarum strain RI-203 (Tjmoutinho/Lactobacillus), a genome-scale metabolic model of Lactiplantibacillus plantarum: 11 reactions and 8 genes.
The model file names no subsystems; reactions are grouped by the subsystem or pathway that their identifiers have in BiGG, VMH, KEGG or MetaCyc, so a group may be only a fragment of its pathway.

1. ATP:pantothenate 4'-phosphotransferase, EC 2.7.1.33
   ATP + PAN <=> ADP + H+ + 4-phosphopantothenate  (cytosol)
   Genes: 1590_._623_._peg_._267 or 1590_._623_._peg_._267

2. (R)-4'-Phosphopantothenate:L-cysteine ligase, EC 6.3.2.5
   CTP + L-Cysteine + 4-phosphopantothenate => PPi + CMP + 2 H+ + (R)-4'-Phosphopantothenoyl-L-cysteine  (cytosol)
   Genes: 1590_._623_._peg_._1419

3. ATP:pantothenate 4'-phosphotransferase, EC 2.7.1.33
   ATP + N-Pantothenoylcysteine <=> ADP + H+ + (R)-4'-Phosphopantothenoyl-L-cysteine  (cytosol)
   Genes: 1590_._623_._peg_._267

4. N-[(R)-4'-Phosphopantothenoyl]-L-cysteine carboxy-lyase, EC 4.1.1.36
   H+ + (R)-4'-Phosphopantothenoyl-L-cysteine => CO2 + Phosphopantetheine  (cytosol)
   Genes: 1590_._623_._peg_._1419 and 1590_._623_._peg_._1419

5. ATP:pantetheine-4'-phosphate adenylyltransferase, EC 2.7.7.3
   ATP + Phosphopantetheine <=> PPi + Dephospho-CoA  (cytosol)
   Genes: 1590_._623_._peg_._1142

6. ATP:dephospho-CoA 3'-phosphotransferase, EC 2.7.1.24
   ATP + Dephospho-CoA => ADP + CoA + H+  (cytosol)
   Genes: 1590_._623_._peg_._2802

7. ATP:pantothenate 4'-phosphotransferase, EC 2.7.1.33, 2.7.1.34
   ATP + Pantetheine <=> ADP + H+ + Phosphopantetheine  (cytosol)
   Genes: 1590_._623_._peg_._267

8. (R)-4'-Phosphopantothenate:L-cysteine ligase, EC 6.3.2.5, 6.3.2.51
   ATP + L-Cysteine + 4-phosphopantothenate => PPi + AMP + 2 H+ + (R)-4'-Phosphopantothenoyl-L-cysteine  (cytosol)
   Genes: 1590_._623_._peg_._1419

9. (R)-Pantoate:NADP+ 2-oxidoreductase, EC 1.1.1.169
   NADP + Pantoate <=> NADPH + H+ + 2-Dehydropantoate  (cytosol)
   Genes: (1590_._623_._peg_._2434 or 1590_._623_._peg_._2596 or 1590_._623_._peg_._3034) or (1590_._623_._peg_._2434 or 1590_._623_._peg_._2596 or 1590_._623_._peg_._3034)

10. 5,10-Methylenetetrahydrofolate:3-methyl-2-oxobutanoate hydroxymethyltransferase, EC 2.1.2.11
   H2O + 3-Methyl-2-oxobutanoate + 5-10-Methylenetetrahydrofolate <=> Tetrahydrofolate + 2-Dehydropantoate  (cytosol)
   Genes: 1590_._623_._peg_._3094

11. CoA:apo-[acyl-carrier-protein] pantetheinephosphotransferase, EC 2.7.8.-, 2.7.8.7
   CoA + apo-ACP => Adenosine 3-5-bisphosphate + ACP  (cytosol)

Subsystem: Pantothenate and CoA biosynthesis